Cardiolipin Biosynthesis CL(15:0/18:0/18:1(11Z)/18:3(9Z,12Z,15Z)) (SMP0097961, PW098984)

Organism: Drosophila melanogaster
Category: Metabolite Pathway / Metabolic

Description
Cardiolipin (CL) is an important component of the inner mitochondrial membrane where it constitutes about 20% of the total lipid composition. It is essential for the optimal function of numerous enzymes that are involved in mitochondrial energy metabolism (Wikipedia). Cardiolipin biosynthesis occurs mainly in the mitochondria, but there also exists an alternative synthesis route for CDP-diacylglycerol that takes place in the endoplasmic reticulum. This second route may supplement this pathway. All membrane-localized enzymes are coloured dark green in the image. First, dihydroxyacetone phosphate (or glycerone phosphate) from glycolysis is used by the cytosolic enzyme glycerol-3-phosphate dehydrogenase [NAD(+)] to synthesize sn-glycerol 3-phosphate. Second, the mitochondrial outer membrane enzyme glycerol-3-phosphate acyltransferase esterifies an acyl-group to the sn-1 position of sn-glycerol 3-phosphate to form 1-acyl-sn-glycerol 3-phosphate (lysophosphatidic acid or LPA). Third, the enzyme 1-acyl-sn-glycerol-3-phosphate acyltransferase converts LPA into phosphatidic acid (PA or 1,2-diacyl-sn-glycerol 3-phosphate) by esterifying an acyl-group to the sn-2 position of the glycerol backbone. PA is then transferred to the inner mitochondrial membrane to continue cardiolipin synthesis. Fourth, magnesium-dependent phosphatidate cytidylyltransferase catalyzes the conversion of PA into CDP-diacylglycerol. Fifth, CDP-diacylglycerol--glycerol-3-phosphate 3-phosphatidyltransferase synthesizes phosphatidylglycerophosphate (PGP). Sixth, phosphatidylglycerophosphatase and protein-tyrosine phosphatase dephosphorylates PGP to form phosphatidylglycerol (PG). Last, cardiolipin synthase catalyzes the synthesis of cardiolipin by transferring a phosphatidyl group from a second CDP-diacylglycerol to PG. It requires a divalent metal cation cofactor.

Steps
1. NADH + Dihydroxyacetone phosphate + Hydrogen Ion => NAD + Glycerol 3-phosphate; catalyst: Glycerol-3-phosphate dehydrogenase [NAD(+)], cytoplasmic (Gpdh)
2. Pentadecanoyl-CoA + Glycerol 3-phosphate => Coenzyme A + LPA(15:0/0:0); catalyst: BcDNA.GH07066 (mino)
3. Stearoyl-CoA + LPA(15:0/0:0) => PA(15:0/18:0) + Coenzyme A; catalyst: 1-acyl-sn-glycerol-3-phosphate acyltransferase (Agpat1)
4. Transport: PA(15:0/18:0) [Mitochondrial Outer Membrane] => PA(15:0/18:0) [Mitochondrial Inner Membrane]
5. PA(15:0/18:0) + Cytidine triphosphate => CDP-DG(15:0/18:0) + Pyrophosphate; catalyst: Phosphatidate cytidylyltransferase (CdsA-RA); EC 2.7.7.41
6. CDP-DG(15:0/18:0) + Glycerol 3-phosphate => Cytidine monophosphate + PGP(15:0/18:0); catalyst: CDP-diacylglycerol--glycerol-3-phosphate 3-phosphatidyltransferase (PL D); EC 2.7.8.5
7. Water + PGP(15:0/18:0) => PG(15:0/18:0) + Phosphate; catalyst: Phosphatidylglycerophosphatase and protein-tyrosine phosphatase 1 (PTPMT1)
8. PG(15:0/18:0) + CDP-DG(18:1(11Z)/18:3(9Z,12Z,15Z)) => Cytidine monophosphate + CL(15:0/18:0/18:1(11Z)/18:3(9Z,12Z,15Z)); catalyst: Probable cardiolipin synthase (CMP-forming) (CLS)

Linked pathways
Glycolysis via Dihydroxyacetone phosphate

Proteins
Phosphatidate cytidylyltransferase (CdsA-RA, B6IDT4); BcDNA.GH07066 (mino, Q9Y137); 1-acyl-sn-glycerol-3-phosphate acyltransferase (Agpat1, Q9VYJ4); Glycerol-3-phosphate dehydrogenase [NAD(+)], cytoplasmic (Gpdh, Q9VML0); CDP-diacylglycerol--glycerol-3-phosphate 3-phosphatidyltransferase (PL D, Q9VE36); Phosphatidylglycerophosphatase and protein-tyrosine phosphatase 1 (PTPMT1, Q9VCI6); Probable cardiolipin synthase (CMP-forming) (CLS, Q9VBN4)

Metabolites
CDP-DG(15:0/18:0); CDP-DG(18:1(11Z)/18:3(9Z,12Z,15Z)); CL(15:0/18:0/18:1(11Z)/18:3(9Z,12Z,15Z)); Coenzyme A; Cytidine monophosphate; Cytidine triphosphate; Dihydroxyacetone phosphate; Glycerol 3-phosphate; Hydrogen Ion; LPA(15:0/0:0); NAD; NADH; PA(15:0/18:0); PG(15:0/18:0); PGP(15:0/18:0); Pentadecanoyl-CoA; Phosphate; Pyrophosphate; Stearoyl-CoA; Water

References
PMID 21676256, PMID 22409430, PMID 21985965, PMID 10731132, PMID 12537568, PMID 12537572